Metabolic pathways - Pandoraea apista (part 7 of 8)
KEGG pathway papi01100
Organism: Pandoraea apista (Prokaryotes > Bacteria > Betaproteobacteria > Pandoraea)
Derived from the reference map by orthology, which does not show that the pathway is active here.

[Further reactions]
* D-Mannose <=> D-Mannose 6-phosphate. Protein N(pi)-phospho-L-histidine + D-Mannose <=> Protein histidine + D-Mannose 6-phosphate (R02630, EC 2.7.1.191). Catalysed by mannose PTS system EIIA component: SG18_11295.
* alpha-D-Glucose <=> beta-D-Glucose (R01602, EC 5.1.3.3). Catalysed by aldose 1-epimerase: SG18_05900.
* beta-D-Glucose <=> beta-D-Glucose 6-phosphate. ATP + beta-D-Glucose <=> ADP + beta-D-Glucose 6-phosphate (R01600, EC 2.7.1.2). Catalysed by glucokinase: SG18_14575.
* CTP <=> CMP. CTP + H2O <=> CMP + Diphosphate (R00515, EC 3.6.1.-). Catalysed by nucleoside triphosphate pyrophosphatase: SG18_02885.
* CMP <=> Cytidine. CMP + H2O <=> Cytidine + Orthophosphate (R00511, EC 3.1.3.5). Catalysed by 5'-nucleotidase: SG18_12855; 5'/3'-nucleotidase: SG18_17310.
* Uracil <=> Cytosine. Cytosine + H2O <=> Uracil + Ammonia (R00974, EC 3.5.4.1). Catalysed by cytosine/creatinine deaminase: SG18_20655.
* Cytidine <=> Cytosine. Cytidine + Orthophosphate <=> Cytosine + alpha-D-Ribose 1-phosphate (R02296, EC 2.4.2.2). Catalysed by purine/pyrimidine-nucleoside phosphorylase: SG18_03520.
* CDP <=> CMP. ATP + CMP <=> ADP + CDP (R00512, EC 2.7.4.25). Catalysed by CMP/dCMP kinase: SG18_15105.
* dCTP <=> dUTP. dCTP + H2O <=> dUTP + Ammonia (R02325, EC 3.5.4.13). Catalysed by dCTP deaminase: dcd (SG18_24640).
* dUDP <=> dUMP. ATP + dUMP <=> ADP + dUDP (R02098, EC 2.7.4.9). Catalysed by dTMP kinase: tmk.
* (S)-5-Amino-3-oxohexanoic acid <=> L-3-Aminobutyryl-CoA. (S)-5-Amino-3-oxohexanoic acid + Acetyl-CoA <=> L-3-Aminobutyryl-CoA + Acetoacetate (R10564, EC 2.3.1.247). Catalysed by 3-keto-5-aminohexanoate cleavage enzyme: SG18_14785, SG18_20720.
* D-Proline <=> 1-Pyrroline-2-carboxylate. D-Proline + Oxygen <=> 1-Pyrroline-2-carboxylate + Hydrogen peroxide (R02894, EC 1.4.3.3). Catalysed by D-amino-acid oxidase: SG18_11395.
* D-Lysine <=> 6-Amino-2-oxohexanoate. D-Lysine + 2-Oxo acid <=> 6-Amino-2-oxohexanoate + D-Amino acid (R02851, EC 2.6.1.21). Catalysed by D-alanine transaminase: SG18_11165.
* L-Pipecolate <=> Delta1-Piperideine-2-carboxylate. L-Pipecolate + NAD+ <=> Delta1-Piperideine-2-carboxylate + NADH + H+ (R02201, EC 1.5.1.1). Catalysed by 1-piperideine-2-carboxylate/1-pyrroline-2-carboxylate reductase [NAD(P)H]: SG18_08825.
* D-Serine <=> Pyruvate. D-Serine <=> Pyruvate + Ammonia (R00221, EC 4.3.1.18). Catalysed by D-serine dehydratase: SG18_10470.
* L-Serine <=> Dehydroalanine. L-Serine <=> Dehydroalanine + H2O (R00590, EC 4.3.1.17). Catalysed by L-serine dehydratase: SG18_08110.
* L-Serine <=> 5,10-Methylenetetrahydromethanopterin. L-Serine + 5,6,7,8-Tetrahydromethanopterin <=> 5,10-Methylenetetrahydromethanopterin + Glycine + H2O (R09099, EC 2.1.2.1). Catalysed by glycine hydroxymethyltransferase: glyA.
* D-Glycerate <=> 2-Hydroxy-3-oxopropanoate. D-Glycerate + NAD+ <=> 2-Hydroxy-3-oxopropanoate + NADH + H+ (R01745, EC 1.1.1.60). Catalysed by 2-hydroxy-3-oxopropionate reductase: SG18_14900, SG18_18560.
* D-Glycerate <=> 2-Hydroxy-3-oxopropanoate. D-Glycerate + NADP+ <=> 2-Hydroxy-3-oxopropanoate + NADPH + H+ (R01747, EC 1.1.1.60). Catalysed by 2-hydroxy-3-oxopropionate reductase: SG18_14900, SG18_18560.
* Chitin <=> N-Acetyl-D-glucosamine. Chitin + H2O <=> N-Acetyl-D-glucosamine + Chitin (R01206, EC 3.2.1.14). Catalysed by chitinase: SG18_26565.
* N-Acetyl-D-glucosamine <=> N-Acetyl-alpha-D-glucosamine 1-phosphate. N-Acetyl-D-glucosamine + ATP <=> N-Acetyl-alpha-D-glucosamine 1-phosphate + ADP (R08968, EC 2.7.1.162, 2.7.1.-). Catalysed by N-acetylmuramate 1-kinase: SG18_05625.
* Chitin <=> Chitobiose. Chitin + H2O <=> Chitobiose + Chitin (R02334, EC 3.2.1.14). Catalysed by chitinase: SG18_26565.
* Chitobiose <=> N-Acetyl-D-glucosamine. Chitobiose + H2O <=> 2 N-Acetyl-D-glucosamine (R00022, EC 3.2.1.52). Catalysed by beta-N-acetylhexosaminidase: SG18_04130.
* Uroporphyrinogen I <=> Coproporphyrinogen I. Uroporphyrinogen I <=> Coproporphyrinogen I + 4 CO2 (R04972, EC 4.1.1.37). Catalysed by uroporphyrinogen decarboxylase: SG18_08060.
* Heme <=> Heme O. Heme + H2O + trans,trans-Farnesyl diphosphate <=> Heme O + Diphosphate (R07411, EC 2.5.1.141). Catalysed by heme o synthase: SG18_11460.
* Heme O <=> Heme A. Heme O + H2O + 2 Acceptor <=> Heme A + 2 Reduced acceptor (R07412, EC 1.17.99.9). Catalysed by heme a synthase: SG18_11455.
* L-Proline <=> 1-Pyrroline-2-carboxylate. L-Proline + NAD+ <=> 1-Pyrroline-2-carboxylate + NADH + H+ (R01246, EC 1.5.1.1). Catalysed by 1-piperideine-2-carboxylate/1-pyrroline-2-carboxylate reductase [NAD(P)H]: SG18_08825.
* L-Proline <=> 1-Pyrroline-2-carboxylate. L-Proline + NADP+ <=> 1-Pyrroline-2-carboxylate + NADPH + H+ (R01249, EC 1.5.1.1). Catalysed by 1-piperideine-2-carboxylate/1-pyrroline-2-carboxylate reductase [NAD(P)H]: SG18_08825.
* Hydroxyproline <=> L-1-Pyrroline-3-hydroxy-5-carboxylate. Hydroxyproline + NAD+ <=> L-1-Pyrroline-3-hydroxy-5-carboxylate + NADH + H+ (R03291, EC 1.5.1.2). Catalysed by pyrroline-5-carboxylate reductase: SG18_03840.
* Hydroxyproline <=> L-1-Pyrroline-3-hydroxy-5-carboxylate. Hydroxyproline + NADP+ <=> L-1-Pyrroline-3-hydroxy-5-carboxylate + NADPH + H+ (R03293, EC 1.5.1.2). Catalysed by pyrroline-5-carboxylate reductase: SG18_03840.
* L-Proline <=> D-Proline (R01255, EC 5.1.1.4). Catalysed by proline racemase: SG18_13755.
* alpha-D-Ribose 1-phosphate <=> D-Ribose 5-phosphate (R01057, EC 5.4.2.2). Catalysed by phosphomannomutase / phosphoglucomutase: SG18_05250.
* UMP <=> UTP. UTP + H2O <=> UMP + Diphosphate (R00662, EC 3.6.1.-). Catalysed by nucleoside triphosphate pyrophosphatase: SG18_02885.
* UMP <=> Uridine. UMP + H2O <=> Uridine + Orthophosphate (R00963, EC 3.1.3.5). Catalysed by 5'-nucleotidase: SG18_12855; 5'/3'-nucleotidase: SG18_17310.
* UMP <=> Uracil. UMP + Diphosphate <=> Uracil + 5-Phospho-alpha-D-ribose 1-diphosphate (R00966, EC 2.4.2.9). Catalysed by uracil phosphoribosyltransferase: SG18_02810.
* Riboflavin <=> FMN. FMN + H2O <=> Riboflavin + Orthophosphate (R00548, EC 3.1.3.2). Catalysed by 4-phytase / acid phosphatase: SG18_25920; acid phosphatase (class A): SG18_23325.
* Thiamin diphosphate <=> Thiamin monophosphate. Thiamin diphosphate + H2O <=> Thiamin monophosphate + Orthophosphate (R00615, EC 3.6.1.-). Catalysed by ribosome biogenesis GTPase / thiamine phosphate phosphatase: SG18_16105.
* Thiamin diphosphate <=> Thiamin triphosphate. Thiamin diphosphate + ADP <=> Thiamin triphosphate + AMP (R11319, EC 2.7.4.3). Catalysed by adenylate kinase: SG18_03475.
* Inositol 1-phosphate <=> myo-Inositol. Inositol 1-phosphate + H2O <=> myo-Inositol + Orthophosphate (R01185, EC 3.1.3.25). Catalysed by myo-inositol-1(or 4)-monophosphatase: SG18_17090.
* Menaquinone <=> Menaquinol. Menaquinone + H+ + NADH <=> Menaquinol + NAD+ (R02964, EC 1.6.5.2). Catalysed by NAD(P)H dehydrogenase (quinone): SG18_04680, SG18_24520; NAD(P)H dehydrogenase (quinone): SG18_02975, SG18_22860.
* 4-Hydroxybenzoate <=> 4-Hydroxybenzaldehyde. 4-Hydroxybenzaldehyde + NAD+ + H2O <=> 4-Hydroxybenzoate + NADH + H+ (R01293, EC 1.2.1.28). Catalysed by benzaldehyde dehydrogenase (NAD): SG18_10060.
* 4-Hydroxybenzoate <=> 3,4-Dihydroxybenzoate. 4-Hydroxybenzoate + Oxygen + NADPH + H+ <=> 3,4-Dihydroxybenzoate + NADP+ + H2O (R01298, EC 1.14.13.2). Catalysed by p-hydroxybenzoate 3-monooxygenase: SG18_14035.
* 2-Polyprenyl-6-methoxyphenol <=> 2-Polyprenyl-6-methoxy-1,4-benzoquinone. 2-Polyprenyl-6-methoxyphenol + Oxygen <=> 2-Polyprenyl-6-methoxy-1,4-benzoquinone + H2O (R08773, EC 1.14.13.-). Catalysed by 2-octaprenyl-6-methoxyphenol hydroxylase: SG18_05640.
* 2-Polyprenyl-6-methoxy-1,4-benzoquinone <=> 2-Polyprenyl-3-methyl-6-methoxy-1,4-benzoquinone. 2-Polyprenyl-6-methoxy-1,4-benzoquinone + S-Adenosyl-L-methionine <=> 2-Polyprenyl-3-methyl-6-methoxy-1,4-benzoquinone + S-Adenosyl-L-homocysteine (R08774). Catalysed by demethylmenaquinone methyltransferase / 2-methoxy-6-polyprenyl-1,4-benzoquinol methylase: SG18_12905.
* 2-Polyprenyl-3-methyl-6-methoxy-1,4-benzoquinone <=> 2-Polyprenyl-3-methyl-5-hydroxy-6-methoxy-1,4-benzoquinone. 2-Polyprenyl-3-methyl-6-methoxy-1,4-benzoquinone + Reduced acceptor + Oxygen <=> 2-Polyprenyl-3-methyl-5-hydroxy-6-methoxy-1,4-benzoquinone + Acceptor + H2O (R08775, EC 1.14.13.-). Catalysed by 3-demethoxyubiquinol 3-hydroxylase: SG18_06125.
* Links Ubiquinol and Ubiquinone. 2 Ubiquinol + Oxygen + 4 H+ <=> 2 Ubiquinone + 2 H2O + 4 H+ (R11325, EC 7.1.1.7). Catalysed by cytochrome bd ubiquinol oxidase subunit I: SG18_11480, SG18_23555; cytochrome bd ubiquinol oxidase subunit II: SG18_11475, SG18_23560.
* Links Ubiquinol and Ubiquinone. 2 Ubiquinol + Oxygen + 8 H+ <=> 2 Ubiquinone + 2 H2O + 8 H+ (R11335, EC 7.1.1.3). Catalysed by cytochrome o ubiquinol oxidase subunit II: SG18_01210, SG18_13875; cytochrome o ubiquinol oxidase subunit I: SG18_01205, SG18_13870, SG18_24810.
* meso-2,6-Diaminoheptanedioate <=> UDP-N-acetylmuramoyl-L-alanyl-gamma-D-glutamyl-meso-2,6-diaminopimelate. ATP + UDP-N-acetylmuramoyl-L-alanyl-D-glutamate + meso-2,6-Diaminoheptanedioate <=> ADP + Orthophosphate + UDP-N-acetylmuramoyl-L-alanyl-gamma-D-glutamyl-meso-2,6-diaminopimelate (R02788, EC 6.3.2.13). Catalysed by UDP-N-acetylmuramoyl-L-alanyl-D-glutamate--2,6-diaminopimelate ligase: SG18_06100.
* UDP-N-acetylmuramoyl-L-alanyl-gamma-D-glutamyl-meso-2,6-diaminopimelate <=> UDP-N-acetylmuramoyl-L-alanyl-D-glutamyl-6-carboxy-L-lysyl-D-alanyl-D-alanine. ATP + UDP-N-acetylmuramoyl-L-alanyl-gamma-D-glutamyl-meso-2,6-diaminopimelate + D-Alanyl-D-alanine <=> ADP + Orthophosphate + UDP-N-acetylmuramoyl-L-alanyl-D-glutamyl-6-carboxy-L-lysyl-D-alanyl-D-alanine (R04617, EC 6.3.2.10). Catalysed by UDP-N-acetylmuramoyl-tripeptide--D-alanyl-D-alanine ligase: SG18_06095.
* UDP-N-acetylmuramoyl-L-alanyl-D-glutamyl-6-carboxy-L-lysyl-D-alanyl-D-alanine <=> Undecaprenyl-diphospho-N-acetylmuramoyl-L-alanyl-D-glutamyl-meso-2,6-diaminopimeloyl-D-alanyl-D-alanine. UDP-N-acetylmuramoyl-L-alanyl-D-glutamyl-6-carboxy-L-lysyl-D-alanyl-D-alanine + di-trans,poly-cis-Undecaprenyl phosphate <=> UMP + Undecaprenyl-diphospho-N-acetylmuramoyl-L-alanyl-D-glutamyl-meso-2,6-diaminopimeloyl-D-alanyl-D-alanine (R05630, EC 2.7.8.13). Catalysed by phospho-N-acetylmuramoyl-pentapeptide-transferase: SG18_06090.
* Undecaprenyl-diphospho-N-acetylmuramoyl-L-alanyl-D-glutamyl-meso-2,6-diaminopimeloyl-D-alanyl-D-alanine <=> Undecaprenyl-diphospho-N-acetylmuramoyl-(N-acetylglucosamine)-L-alanyl-D-glutamyl-meso-2,6-diaminopimeloyl-D-alanyl-D-alanine. Undecaprenyl-diphospho-N-acetylmuramoyl-L-alanyl-D-glutamyl-meso-2,6-diaminopimeloyl-D-alanyl-D-alanine + UDP-N-acetyl-alpha-D-glucosamine <=> Undecaprenyl-diphospho-N-acetylmuramoyl-(N-acetylglucosamine)-L-alanyl-D-glutamyl-meso-2,6-diaminopimeloyl-D-alanyl-D-alanine + UDP (R05032, EC 2.4.1.227). Catalysed by UDP-N-acetylglucosamine--N-acetylmuramyl-(pentapeptide) pyrophosphoryl-undecaprenol N-acetylglucosamine transferase: SG18_06075.
* alpha,alpha-Trehalose <=> D-Glucose. alpha,alpha-Trehalose + H2O <=> 2 D-Glucose (R00010, EC 3.2.1.28). Catalysed by alpha,alpha-trehalase: treF (SG18_00470).
* UDP-glucose <=> alpha,alpha'-Trehalose 6-phosphate. UDP-glucose + alpha-D-Glucose 6-phosphate <=> UDP + alpha,alpha'-Trehalose 6-phosphate (R02737, EC 2.4.1.15). Catalysed by trehalose 6-phosphate synthase: SG18_21450.
* alpha,alpha'-Trehalose 6-phosphate <=> alpha,alpha-Trehalose. alpha,alpha'-Trehalose 6-phosphate + H2O <=> alpha,alpha-Trehalose + Orthophosphate (R02778, EC 3.1.3.12). Catalysed by trehalose 6-phosphate phosphatase: SG18_27080.
* Cellobiose <=> D-Glucose. Cellobiose + H2O <=> 2 D-Glucose (R00306, EC 3.2.1.21). Catalysed by beta-glucosidase: SG18_12385.
* Cellodextrin <=> Cellobiose. Cellodextrin + (n-2) H2O <=> (n-2) D-Glucose + Cellobiose (R02887, EC 3.2.1.21). Catalysed by beta-glucosidase: SG18_12385.
* beta-D-Glucoside <=> D-Glucose. beta-D-Glucoside + H2O <=> D-Glucose + ROH (R03527, EC 3.2.1.21). Catalysed by beta-glucosidase: SG18_12385.
* D-Glucuronolactone <=> D-Glucarate. D-Glucuronolactone + NAD+ + 2 H2O <=> D-Glucarate + NADH + H+ (R02957, EC 1.2.1.3). Catalysed by aldehyde dehydrogenase (NAD+): SG18_01035, SG18_19275, SG18_24570.
* D-Glucarate <=> 5-Dehydro-4-deoxy-D-glucarate. D-Glucarate <=> 5-Dehydro-4-deoxy-D-glucarate + H2O (R02752, EC 4.2.1.40). Catalysed by glucarate dehydratase: SG18_04060, gudD (SG18_22925).
* 5-Dehydro-4-deoxy-D-glucarate <=> 2,5-Dioxopentanoate. 5-Dehydro-4-deoxy-D-glucarate <=> 2,5-Dioxopentanoate + H2O + CO2 (R02279, EC 4.2.1.41). Catalysed by 5-dehydro-4-deoxyglucarate dehydratase: SG18_03985.
* 2,5-Dioxopentanoate <=> 2-Oxoglutarate. 2,5-Dioxopentanoate + NAD+ + H2O <=> 2-Oxoglutarate + NADH + H+ (R11768, EC 1.2.1.-). Catalysed by alpha-ketoglutaric semialdehyde dehydrogenase: SG18_20220.
* D-Glucarate <=> 2-Dehydro-3-deoxy-D-glucarate. D-Glucarate <=> 2-Dehydro-3-deoxy-D-glucarate + H2O (R08056, EC 4.2.1.40). Catalysed by glucarate dehydratase: SG18_04060, gudD.
* O-Succinyl-L-homoserine <=> L-Homocysteine. O-Succinyl-L-homoserine + Hydrogen sulfide <=> L-Homocysteine + Succinate (R01288, EC 2.5.1.-). Catalysed by O-succinylhomoserine sulfhydrylase: SG18_17025.
* Indole-3-acetaldehyde <=> Indole-3-acetate. Indole-3-acetaldehyde + NAD+ + H2O <=> Indole-3-acetate + NADH + H+ (R02678, EC 1.2.1.3). Catalysed by aldehyde dehydrogenase (NAD+): SG18_01035, SG18_19275, SG18_24570.
* (Indol-3-yl)acetamide <=> Indole-3-acetate. (Indol-3-yl)acetamide + H2O <=> Indole-3-acetate + Ammonia (R03096, EC 3.5.1.4). Catalysed by amidase: SG18_01585, SG18_20235.
* Benzoyl-CoA <=> Benzoate. ATP + Benzoate + CoA <=> AMP + Diphosphate + Benzoyl-CoA (R01422, EC 6.2.1.25). Catalysed by benzoate-CoA ligase: SG18_01135.
* 4-Hydroxybenzoyl-CoA <=> 4-Hydroxybenzoate. 4-Hydroxybenzoyl-CoA + H2O <=> 4-Hydroxybenzoate + CoA (R01301, EC 3.1.2.23). Catalysed by 4-hydroxybenzoyl-CoA thioesterase: SG18_00500, SG18_14780, SG18_23380.
* Phenylacetyl-CoA <=> Phenylacetic acid. Phenylacetyl-CoA + H2O <=> Phenylacetic acid + CoA (R09840, EC 3.1.2.-). Catalysed by acyl-CoA thioesterase: SG18_06210.
* 3-Oxoadipyl-CoA <=> 3-Oxoadipate. Succinyl-CoA + 3-Oxoadipate <=> Succinate + 3-Oxoadipyl-CoA (R02990, EC 2.8.3.6). Catalysed by 3-oxoadipate CoA-transferase, alpha subunit: SG18_12320; 3-oxoadipate CoA-transferase, beta subunit: SG18_12315.
* L-Formylkynurenine <=> Formylanthranilate. L-Formylkynurenine + H2O <=> Formylanthranilate + L-Alanine (R03936, EC 3.7.1.3). Catalysed by kynureninase: SG18_01780.
* Formylanthranilate <=> Anthranilate. Formylanthranilate + H2O <=> Formate + Anthranilate (R00988, EC 3.5.1.9). Catalysed by arylformamidase: SG18_00975, SG18_20240; arylformamidase: SG18_01775.
* Anthranilate <=> L-Kynurenine. L-Kynurenine + H2O <=> Anthranilate + L-Alanine (R00987, EC 3.7.1.3). Catalysed by kynureninase: SG18_01780.
* 3-Hydroxyanthranilate <=> Cinnavalininate. 2 3-Hydroxyanthranilate + 4 Oxygen <=> Cinnavalininate + 2 Superoxide + 2 Hydrogen peroxide + 2 H+ (R02670, EC 1.11.1.6). Catalysed by catalase: SG18_10530, SG18_13375.
* Nicotinate D-ribonucleotide <=> Nicotinate. Nicotinate D-ribonucleotide + Diphosphate + ADP + Orthophosphate <=> Nicotinate + 5-Phospho-alpha-D-ribose 1-diphosphate + ATP + H2O + H+ (R01724, EC 6.3.4.21). Catalysed by nicotinate phosphoribosyltransferase: SG18_04325.
* Nicotinate <=> Nicotinamide. Nicotinamide + H2O <=> Nicotinate + Ammonia (R01268, EC 3.5.1.19). Catalysed by nicotinamidase/pyrazinamidase: SG18_21510.
* Nicotinate D-ribonucleotide <=> Nicotinate D-ribonucleoside. Nicotinate D-ribonucleotide + H2O <=> Nicotinate D-ribonucleoside + Orthophosphate (R03346, EC 3.1.3.5). Catalysed by 5'-nucleotidase: SG18_12855; 5'/3'-nucleotidase: SG18_17310.
* NAD+ <=> NADP+. ATP + NAD+ <=> ADP + NADP+ (R00104, EC 2.7.1.23). Catalysed by NAD+ kinase: ppnK (SG18_03760).
* NAD+ <=> NADP+. NADPH + NAD+ + H+ <=> NADP+ + NADH + H+ (R13176, EC 7.1.1.1). Catalysed by proton-translocating NAD(P)+ transhydrogenase subunit alpha: SG18_13170, SG18_13175, SG18_15465, SG18_15470; proton-translocating NAD(P)+ transhydrogenase subunit beta: SG18_13165, SG18_15475.
* dGDP <=> dGTP. dGTP + Pyruvate <=> dGDP + Phosphoenolpyruvate (R01858, EC 2.7.1.40). Catalysed by pyruvate kinase: SG18_01975.
* dGDP <=> dGMP. ATP + dGMP <=> ADP + dGDP (R02090, EC 2.7.4.8). Catalysed by guanylate kinase: SG18_23185.
* dCDP <=> dCMP. ATP + dCMP <=> ADP + dCDP (R01665, EC 2.7.4.25). Catalysed by CMP/dCMP kinase: SG18_15105.
* (Alginate)n <=> Oligouronide with 4-deoxy-alpha-L-erythro-hex-4-enopyranuronosyl group (R03706, EC 4.2.2.3). Catalysed by poly(beta-D-mannuronate) lyase: SG18_20430.
* L-Alanine <=> Pyruvate. L-Alanine + NAD+ + H2O <=> Pyruvate + Ammonia + NADH + H+ (R00396, EC 1.4.1.1). Catalysed by alanine dehydrogenase: SG18_16035.
* L-Alanine <=> L-Aspartate. L-Aspartate <=> L-Alanine + CO2 (R00397, EC 4.1.1.12). Catalysed by aspartate 4-decarboxylase: SG18_15360.
* L-Alanine <=> D-Alanine (R00401, EC 5.1.1.1). Catalysed by alanine racemase: SG18_18815.
* Formate <=> CO2. Formate + NAD+ <=> H+ + CO2 + NADH (R00519, EC 1.17.1.9). Catalysed by formate dehydrogenase: SG18_12270; formate dehydrogenase major subunit: SG18_15390, SG18_15560, SG18_15565, SG18_19420; formate dehydrogenase iron-sulfur subunit: SG18_15395, SG18_15570, SG18_19415; formate dehydrogenase subunit delta: SG18_15385, SG18_19430; formate dehydrogenase subunit gamma: SG18_15400, SG18_15575, SG18_19410.
* Formyl-CoA <=> Oxalyl-CoA. Oxalyl-CoA <=> Formyl-CoA + CO2 (R01908, EC 4.1.1.8). Catalysed by oxalyl-CoA decarboxylase: SG18_15425.
* Formyl-CoA + Oxalate <=> Oxalyl-CoA + Formate. Formyl-CoA + Oxalate <=> Formate + Oxalyl-CoA (R07290, EC 2.8.3.16). Catalysed by formyl-CoA transferase: SG18_15430, SG18_15445.
* 4-Guanidinobutanamide <=> 4-Guanidinobutanoate. 4-Guanidinobutanamide + H2O <=> 4-Guanidinobutanoate + Ammonia (R03180, EC 3.5.1.4). Catalysed by amidase: SG18_01585, SG18_20235.
* D-Arginine <=> 5-Guanidino-2-oxopentanoate. D-Arginine + H2O + Oxygen <=> 5-Guanidino-2-oxopentanoate + Ammonia + Hydrogen peroxide (R02923, EC 1.4.3.3). Catalysed by D-amino-acid oxidase: SG18_11395.
* D-Arginine <=> 5-Guanidino-2-oxopentanoate. D-Arginine + 2-Oxo acid <=> 5-Guanidino-2-oxopentanoate + D-Amino acid (R02924, EC 2.6.1.21). Catalysed by D-alanine transaminase: SG18_11165.
* L-Arginine <=> Octopine. Octopine + H2O + Acceptor <=> L-Arginine + Pyruvate + Reduced acceptor (R12707). Catalysed by octopine oxidase subunit A: SG18_23455; octopine oxidase subunit B: SG18_23465.
* Indole <=> L-Tryptophan. L-Serine + Indole <=> L-Tryptophan + H2O (R00674, EC 4.2.1.20). Catalysed by tryptophan synthase alpha chain: SG18_16995; tryptophan synthase beta chain: SG18_16985.
* Pyridoxal phosphate <=> Pyridoxamine phosphate. Pyridoxamine phosphate + H2O + Oxygen <=> Pyridoxal phosphate + Ammonia + Hydrogen peroxide (R00277, EC 1.4.3.5). Catalysed by pyridoxamine 5'-phosphate oxidase: SG18_01675.
* Pyridoxamine phosphate <=> Pyridoxamine. ATP + Pyridoxamine <=> ADP + Pyridoxamine phosphate (R02493, EC 2.7.1.35). Catalysed by pyridoxine kinase: SG18_17700.
* D-Glucono-1,5-lactone <=> beta-D-Glucose. beta-D-Glucose + NAD+ <=> D-Glucono-1,5-lactone + NADH + H+ (R01520, EC 1.1.1.47). Catalysed by glucose 1-dehydrogenase: SG18_00475.
* D-Glucono-1,5-lactone <=> beta-D-Glucose. beta-D-Glucose + NADP+ <=> D-Glucono-1,5-lactone + NADPH + H+ (R01521, EC 1.1.1.47). Catalysed by glucose 1-dehydrogenase: SG18_00475.
* D-Gluconic acid <=> 6-Phospho-D-gluconate. ATP + D-Gluconic acid <=> ADP + 6-Phospho-D-gluconate (R01737, EC 2.7.1.12). Catalysed by gluconokinase: SG18_13145.
* Thymine <=> Thymidine. Thymidine + Orthophosphate <=> Thymine + 2-Deoxy-D-ribose 1-phosphate (R01570, EC 2.4.2.2, 2.4.2.4). Catalysed by thymidine phosphorylase: SG18_20135; purine/pyrimidine-nucleoside phosphorylase: SG18_03520.
* dTTP <=> dTMP. dTTP + H2O <=> dTMP + Diphosphate (R11323, EC 3.6.1.-). Catalysed by nucleoside triphosphate pyrophosphatase: SG18_02885.
* Thymidine <=> dTMP. dTMP + H2O <=> Thymidine + Orthophosphate (R01569, EC 3.1.3.5). Catalysed by 5'-nucleotidase: SG18_12855; 5'/3'-nucleotidase: SG18_17310.
* 7,8-Diaminononanoate <=> 8-Amino-7-(carboxyamino)nonanoate. 7,8-Diaminononanoate + CO2 <=> 8-Amino-7-(carboxyamino)nonanoate (R12933, EC 6.3.3.3). Catalysed by dethiobiotin synthetase: SG18_25800.
* 3-Hydroxypimeloyl-CoA <=> 3-Oxopimeloyl-CoA. 3-Hydroxypimeloyl-CoA + NAD+ <=> 3-Oxopimeloyl-CoA + NADH + H+ (R05305, EC 1.1.1.35). Catalysed by 3-hydroxyacyl-CoA dehydrogenase: SG18_12970, SG18_21515.
* 3-Oxopimeloyl-CoA <=> Glutaryl-CoA. 3-Oxopimeloyl-CoA + CoA <=> Glutaryl-CoA + Acetyl-CoA (R05586, EC 2.3.1.16). Catalysed by acetyl-CoA acyltransferase: SG18_12975.
* Biotin <=> Biotinyl-5'-AMP. ATP + Biotin <=> Diphosphate + Biotinyl-5'-AMP (R01074, EC 6.3.4.15). Catalysed by BirA family transcriptional regulator, biotin operon repressor / biotin---[acetyl-CoA-carboxylase] ligase: SG18_25830.
* Biotinyl-5'-AMP <=> Holo-[carboxylase]. Biotinyl-5'-AMP + Apo-[carboxylase] <=> AMP + Holo-[carboxylase] (R05145, EC 6.3.4.15). Catalysed by BirA family transcriptional regulator, biotin operon repressor / biotin---[acetyl-CoA-carboxylase] ligase: SG18_25830.
* (S)-Ureidoglycine <=> (S)-Ureidoglycolate. (S)-Ureidoglycine + H2O <=> (S)-Ureidoglycolate + Ammonia (R05554, EC 3.5.3.26). Catalysed by (S)-ureidoglycine aminohydrolase: SG18_20635.
* (S)-Ureidoglycolate <=> Urea. (S)-Ureidoglycolate <=> Glyoxylate + Urea (R00776, EC 4.3.2.3). Catalysed by ureidoglycolate lyase: SG18_00490, SG18_19195.
* Urea <=> Urea-1-carboxylate. ATP + Urea + HCO3- <=> ADP + Orthophosphate + Urea-1-carboxylate (R00774, EC 6.3.4.6). Catalysed by urea/guanidine carboxylase: SG18_19935.
* Urea-1-carboxylate <=> CO2. Urea-1-carboxylate + H2O <=> 2 CO2 + 2 Ammonia (R00005, EC 3.5.1.54). Catalysed by allophanate hydrolase: SG18_19930.
* Urea <=> HCO3-. Urea + 2 H2O <=> HCO3- + 2 Ammonia (R13420, EC 3.5.1.5). Catalysed by urease subunit alpha: ureC (SG18_10275); urease subunit beta: ureB (SG18_10280); urease subunit gamma: ureA (SG18_10290).
* HCO3- <=> CO2. HCO3- + H+ <=> CO2 + H2O (R10092, EC 4.2.1.1). Catalysed by carbonic anhydrase: SG18_02175, SG18_10935; carbonic anhydrase: SG18_16610.
* Tetrahydrobiopterin <=> 4a-Hydroxytetrahydrobiopterin. L-Phenylalanine + Tetrahydrobiopterin + Oxygen <=> L-Tyrosine + 4a-Hydroxytetrahydrobiopterin (R07211, EC 1.14.16.1). Catalysed by phenylalanine-4-hydroxylase: SG18_08855.
* 4a-Hydroxytetrahydrobiopterin <=> Dihydrobiopterin. 4a-Hydroxytetrahydrobiopterin <=> Dihydrobiopterin + H2O (R04734, EC 4.2.1.96). Catalysed by 4a-hydroxytetrahydrobiopterin dehydratase: SG18_08860.
* Tetrahydrobiopterin <=> 7,8-Dihydrobiopterin. Tetrahydrobiopterin + NADP+ <=> 7,8-Dihydrobiopterin + NADPH + H+ (R11765, EC 1.5.1.3). Catalysed by dihydrofolate reductase: SG18_16165.
* O-Acetyl-L-serine <=> S-Sulfo-L-cysteine. O-Acetyl-L-serine + Thiosulfate <=> S-Sulfo-L-cysteine + Acetate (R03132, EC 2.5.1.144). Catalysed by S-sulfo-L-cysteine synthase (O-acetyl-L-serine-dependent): SG18_15150.
* Naringenin <=> Naringenin 7-O-beta-D-glucoside. Naringenin 7-O-beta-D-glucoside + H2O <=> Naringenin + beta-D-Glucose (R13081, EC 3.2.1.21). Catalysed by beta-glucosidase: SG18_12385.
* (S)-4-Hydroxymandelonitrile <=> Dhurrin. Dhurrin + H2O <=> (S)-4-Hydroxymandelonitrile + beta-D-Glucose (R10035, EC 3.2.1.21). Catalysed by beta-glucosidase: SG18_12385.
* Reduced FMN <=> FMN. Reduced FMN + NADP+ <=> FMN + NADPH + H+ (R05706, EC 1.5.1.38). Catalysed by FMN reductase: SG18_17060.
* Reduced FMN <=> Prenylated FMNH2. Dimethylallyl phosphate + Reduced FMN <=> Prenylated FMNH2 + Orthophosphate (R11225, EC 2.5.1.129). Catalysed by flavin prenyltransferase: SG18_06440.
* 2-Hydroxyhepta-2,4-dienedioate <=> 2,4-Dihydroxyhept-2-enedioate. 2-Hydroxyhepta-2,4-dienedioate + H2O <=> 2,4-Dihydroxyhept-2-enedioate (R06897, EC 4.2.1.-). Catalysed by 2-oxo-hept-3-ene-1,7-dioate hydratase: SG18_07405.
* 2-Oxohept-3-enedioate <=> 2,4-Dihydroxyhept-2-enedioate. 2-Oxohept-3-enedioate + H2O <=> 2,4-Dihydroxyhept-2-enedioate (R04132, EC 4.2.1.-). Catalysed by 2-oxo-hept-3-ene-1,7-dioate hydratase: SG18_07405.
* S-(Hydroxymethyl)glutathione <=> S-Formylglutathione. S-(Hydroxymethyl)glutathione + NAD+ <=> S-Formylglutathione + NADH + H+ (R06983, EC 1.1.1.284). Catalysed by S-(hydroxymethyl)glutathione dehydrogenase / alcohol dehydrogenase: SG18_04550.
* S-Formylglutathione <=> Formate. S-Formylglutathione + H2O <=> Formate + Glutathione (R00527, EC 3.1.2.12). Catalysed by S-formylglutathione hydrolase: SG18_17695.
* D-Galacturonate <=> D-Galactaro-1,5-lactone. D-Galacturonate + NAD+ <=> D-Galactaro-1,5-lactone + NADH + H+ (R10841, EC 1.1.1.203). Catalysed by uronate dehydrogenase: SG18_07025.
* Molybdoenzyme molybdenum cofactor <=> Guanylyl molybdenum cofactor. Molybdoenzyme molybdenum cofactor + GTP <=> Guanylyl molybdenum cofactor + Diphosphate (R11581, EC 2.7.7.77). Catalysed by molybdenum cofactor guanylyltransferase: SG18_04285.
* Molybdoenzyme molybdenum cofactor <=> Cytidylyl molybdenum cofactor. Molybdoenzyme molybdenum cofactor + CTP <=> Cytidylyl molybdenum cofactor + Diphosphate (R11582, EC 2.7.7.76). Catalysed by molybdenum cofactor cytidylyltransferase: SG18_12865.
* Ureidoacrylate <=> Aminoacrylate. Ureidoacrylate + H2O <=> Aminoacrylate + Carbamate (R09980, EC 3.5.1.110). Catalysed by ureidoacrylate peracid hydrolase: SG18_23995.
* 5-Oxoproline <=> L-Glutamate. ATP + 5-Oxoproline + 2 H2O <=> ADP + Orthophosphate + L-Glutamate (R00251, EC 3.5.2.9). Catalysed by 5-oxoprolinase (ATP-hydrolysing): SG18_07750; 5-oxoprolinase (ATP-hydrolysing) subunit A: SG18_10375; 5-oxoprolinase (ATP-hydrolysing) subunit B: SG18_10385; 5-oxoprolinase (ATP-hydrolysing) subunit C: SG18_10380.
* Propanoate <=> Propanoyl-CoA. ATP + Propanoate + CoA <=> AMP + Diphosphate + Propanoyl-CoA (R00925, EC 6.2.1.1, 6.2.1.17). Catalysed by acetyl-CoA synthetase: SG18_13465, SG18_15225, SG18_22545, SG18_23210; propionyl-CoA synthetase: prpE (SG18_00550).
* myo-Inositol 4-phosphate <=> myo-Inositol. myo-Inositol 4-phosphate + H2O <=> myo-Inositol + Orthophosphate (R01186, EC 3.1.3.25). Catalysed by myo-inositol-1(or 4)-monophosphatase: SG18_17090.
* Agmatine <=> N-Carbamoylputrescine. Agmatine + H2O <=> N-Carbamoylputrescine + Ammonia (R01416, EC 3.5.3.12). Catalysed by agmatine deiminase: SG18_09640, SG18_23795.
* 4-Aminobutyraldehyde <=> 4-Aminobutanoate. 4-Aminobutyraldehyde + NADP+ + H2O <=> 4-Aminobutanoate + NADPH + H+ (R01986, EC 1.2.1.3). Catalysed by aldehyde dehydrogenase (NAD+): SG18_01035, SG18_19275, SG18_24570.
* 4-Aminobutyraldehyde <=> 4-Aminobutanoate. 4-Aminobutyraldehyde + NAD+ + H2O <=> 4-Aminobutanoate + NADH + H+ (R02549, EC 1.2.1.3). Catalysed by aldehyde dehydrogenase (NAD+): SG18_01035, SG18_19275, SG18_24570.
* 5-Hydroxy-N-formylkynurenine <=> 5-Hydroxykynurenine. 5-Hydroxy-N-formylkynurenine + H2O <=> 5-Hydroxykynurenine + Formate (R04911, EC 3.5.1.9). Catalysed by arylformamidase: SG18_00975, SG18_20240; arylformamidase: SG18_01775.
* 3,4-Dihydroxymandelaldehyde <=> 3,4-Dihydroxyphenylethyleneglycol. 3,4-Dihydroxyphenylethyleneglycol + NAD+ <=> 3,4-Dihydroxymandelaldehyde + NADH + H+ (R04880, EC 1.1.1.1). Catalysed by S-(hydroxymethyl)glutathione dehydrogenase / alcohol dehydrogenase: SG18_04550; alcohol dehydrogenase, propanol-preferring: SG18_20155; alcohol dehydrogenase: SG18_06715.
* Creatinine <=> N-Methylhydantoin. Creatinine + H2O <=> N-Methylhydantoin + Ammonia (R02922, EC 3.5.4.21). Catalysed by cytosine/creatinine deaminase: SG18_20655.
* N-Methylhydantoin <=> N-Carbamoylsarcosine. ATP + N-Methylhydantoin + 2 H2O <=> ADP + Orthophosphate + N-Carbamoylsarcosine (R03187, EC 3.5.2.14). Catalysed by N-methylhydantoinase A: SG18_09080; N-methylhydantoinase B: SG18_09075.
* L-Glutamate 5-semialdehyde <=> L-Glutamate. L-Glutamate 5-semialdehyde + NAD+ + H2O <=> L-Glutamate + NADH + H+ (R00245, EC 1.2.1.88). Catalysed by RHH-type transcriptional regulator, proline utilization regulon repressor / proline dehydrogenase / delta 1-pyrroline-5-carboxylate dehydrogenase: putA.
* Parapyruvate <=> Pyruvate. Parapyruvate <=> 2 Pyruvate (R00008, EC 4.1.3.17). Catalysed by 4-hydroxy-4-methyl-2-oxoglutarate aldolase: SG18_10130, SG18_13655.
* sn-Glycerol 3-phosphate <=> Glycerone phosphate. sn-Glycerol 3-phosphate + NAD+ <=> Glycerone phosphate + NADH + H+ (R00842, EC 1.1.1.94). Catalysed by glycerol-3-phosphate dehydrogenase (NAD(P)+): SG18_11340.
* sn-Glycerol 3-phosphate <=> Glycerone phosphate. sn-Glycerol 3-phosphate + NADP+ <=> Glycerone phosphate + NADPH + H+ (R00844, EC 1.1.1.94). Catalysed by glycerol-3-phosphate dehydrogenase (NAD(P)+): SG18_11340.
* sn-Glycerol 3-phosphate <=> Glycerol. ATP + Glycerol <=> ADP + sn-Glycerol 3-phosphate (R00847, EC 2.7.1.30). Catalysed by glycerol kinase: glpK (SG18_23610).
* sn-Glycerol 3-phosphate <=> Glycerone phosphate. sn-Glycerol 3-phosphate + FAD <=> Glycerone phosphate + FADH2 (R00848, EC 1.1.5.3). Catalysed by glycerol-3-phosphate dehydrogenase: SG18_23615.
* sn-Glycerol 3-phosphate <=> 1-Acyl-sn-glycerol 3-phosphate. Acyl phosphate + sn-Glycerol 3-phosphate <=> 1-Acyl-sn-glycerol 3-phosphate + Orthophosphate (R12241, EC 2.3.1.275). Catalysed by acyl phosphate:glycerol-3-phosphate acyltransferase: SG18_03540.
* 1,2-Diacyl-sn-glycerol <=> Phosphatidate. ATP + 1,2-Diacyl-sn-glycerol <=> ADP + Phosphatidate (R02240, EC 2.7.1.107). Catalysed by diacylglycerol kinase (ATP): SG18_27280.
* cis-4-Hydroxy-D-proline <=> 1-Pyrroline-4-hydroxy-2-carboxylate. cis-4-Hydroxy-D-proline + Oxygen <=> 1-Pyrroline-4-hydroxy-2-carboxylate + Hydrogen peroxide (R04221, EC 1.4.3.3). Catalysed by D-amino-acid oxidase: SG18_11395.
* Phytic acid <=> Inositol 1,2,3,5,6-pentakisphosphate. Phytic acid + H2O <=> Inositol 1,2,3,5,6-pentakisphosphate + Orthophosphate (R03372, EC 3.1.3.26). Catalysed by 4-phytase / acid phosphatase: SG18_25920.
* CDP-diacylglycerol <=> Phosphatidylglycerophosphate. CDP-diacylglycerol + sn-Glycerol 3-phosphate <=> CMP + Phosphatidylglycerophosphate (R01801, EC 2.7.8.5). Catalysed by CDP-diacylglycerol---glycerol-3-phosphate 3-phosphatidyltransferase: SG18_04105.
